O-Antigen Building Blocks Biosynthesis (SMP0645917)

Organism: Helicobacter pylori P12
Category: Metabolite Pathway / Metabolic
Propagated by homology from SMP0002101

Description:
Lipopolysaccharide (LPS) is a major component of outer membrane which is consisted of lipid A-core (oligosaccharide) on both inner and outer region and O-antigen (known as distal repeating unit with four sugars: N-acetylglucosamine, glucose, rhamnose and galactose). O-antigen is part of three domains of LPS, which is attached to lipid A-core; however, O-antigen and lipid A-core are synthesized separately. In this pathway, synthesis of three of O-antigen sugars is demonstrated. UDP-α-D-galactose is converted to UDP-D-Galacto-1,4-furanose by facilitation of UDP-galactopyranose mutase. dTTP glucose-1-phosphate is derivatized to dTDP-rhamnose. Fructose-6-phosphate gains an amino group, incorporates an acetate moiety and then acquires a nucleoside diphosphate resulting in UDP-N-acetyl-D-glucosamine.